One subsystem of Generated by homology with MetaCyc database (JunGeng/Microbiota-D3), a genome-scale metabolic model of an organism or community that the file does not name: 3 reactions and 3 genes.

1. acetate kinase, EC 2.7.2.1
   acetate + ATP ⇌ acetyl phosphate + ADP  (system)
   Genes: YP_007824730.1
   Rhea 11355; KEGG R00315

2. phosphate acetyltransferase;phosphotransacetylase, EC 2.3.1.8
   acetyl-CoA + phosphate ⇌ acetyl phosphate + coenzyme A  (system)
   Genes: YP_007824729.1
   Rhea 19524; KEGG R00230

3. pyruvate formate-lyase;pyruvate formate lyase, EC 2.3.1.54
   acetyl-CoA + formate ⇌ coenzyme A + pyruvate  (system)
   Genes: YP_007822648.1
   Rhea 11847; KEGG R00212

Genes: YP_007824730.1, YP_007822648.1, YP_007824729.1

Subsystem: pyruvate fermentation to acetate IV